De Novo Triacylglycerol Biosynthesis TG(20:2(11Z,14Z)/16:1(9Z)/22:6(4Z,7Z,10Z,13Z,16Z,19Z)) (PW142718)

Organism: Mus musculus
Category: Metabolic
Propagated by homology from PW035469

Reactions among these elements:
1. Dihydroxyacetone phosphate + NADH => Glycerol 3-phosphate + NAD; catalyst: Glycerol-3-phosphate dehydrogenase [NAD(+)], cytoplasmic (Gpd1)
2. Eicosadienoyl-CoA + Glycerol 3-phosphate => Coenzyme A + LysoPA(20:2(11Z,14Z)/0:0); catalyst: Glycerol-3-phosphate acyltransferase (Gpam)
3. LysoPA(20:2(11Z,14Z)/0:0) + Palmitoleyl-CoA => Coenzyme A + PA(20:2(11Z,14Z)/16:1(9Z)); catalyst: 1-Acyl-sn-glycerol-3-phosphate acyltransferase
4. PA(20:2(11Z,14Z)/16:1(9Z)) + Water => DG(20:2(11Z,14Z)/16:1(9Z)/0:0) + Phosphate; catalyst: Phosphatidate phosphatase
5. DG(20:2(11Z,14Z)/16:1(9Z)/0:0) + Docosahexaenoyl-CoA => TG(20:2(11Z,14Z)/16:1(9Z)/22:6(4Z,7Z,10Z,13Z,16Z,19Z)) + Coenzyme A; catalyst: Diacylglycerol O-acyltransferase

Proteins:
Glycerol-3-phosphate dehydrogenase [NAD(+)], cytoplasmic (Gpd1, P13707); Glycerol-3-phosphate dehydrogenase [NAD(+)], cytoplasmic (Gpd1, Q5DTS5); Glycerol-3-phosphate acyltransferase; 1-acyl-sn-glycerol-3-phosphate acyltransferase

Genes in the diagram:
Gpam, Agpat1, Lpin1, Dgat1

Metabolites:
Coenzyme A; DG(20:2(11Z,14Z)/16:1(9Z)/0:0); Dihydroxyacetone phosphate; Docosahexaenoyl-CoA; Eicosadienoyl-CoA; Glycerol 3-phosphate; Hydrogen Ion; LysoPA(20:2(11Z,14Z)/0:0); NAD; NADH; PA(20:2(11Z,14Z)/16:1(9Z)); Palmitoleyl-CoA; Phosphate; TG(20:2(11Z,14Z)/16:1(9Z)/22:6(4Z,7Z,10Z,13Z,16Z,19Z)); Water

Summary:
A triglyceride (TG, triacylglycerol, TAG, or triacylglyceride) is an ester derived from glycerol and three fatty acids. Triglycerides are the main constituents of body fat in humans and other animals, as well as vegetable fat. They are also present in the blood to enable the bidirectional transference of adipose fat and blood glucose from the liver, and are a major component of human skin oils. (Wikipedia) De novo biosynthesis of triglycerides is also known as the phosphatidic acid pathway, and it is mainly associated with the liver and adipose tissue. All membrane-localized enzymes are coloured dark green in the image. First, dihydroxyacetone phosphate (or glycerone phosphate) from glycolysis is used by the cytosolic enzyme glycerol-3-phosphate dehydrogenase [NAD(+)] to synthesize sn-glycerol 3-phosphate. Second, the mitochondrial outer membrane enzyme glycerol-3-phosphate acyltransferase esterifies an acyl-group to the sn-1 position of sn-glycerol 3-phosphate to form 1-acyl-sn-glycerol 3-phosphate (lysophosphatidic acid or LPA). The next three steps are localized to the endoplasmic reticulum membrane. The enzyme 1-acyl-sn-glycerol-3-phosphate acyltransferase converts LPA into phosphatidic acid (1,2-diacyl-sn-glycerol 3-phosphate) by esterifying an acyl-group to the sn-2 position of the glycerol backbone. Next, magnesium-dependent phosphatidate phosphatase catalyzes the conversion of phosphatidic acid into diacylglycerol. Last, the enzyme diacylglycerol O-acyltransferase synthesizes triacylglycerol from diacylglycerol and a fatty acyl-CoA.